A KEGG organism pathway
Organism: Syntrophotalea carbinolica (Prokaryotes > Bacteria > Thermodesulfobacteriota > Syntrophotalea)
Genes are placed on KEGG's reference pathway by orthology. The organism may not use every step.

Reaction sequence 1
1) beta-D-Glucose 6-phosphate <=> D-Glucono-1,5-lactone 6-phosphate. beta-D-Glucose 6-phosphate + NADP+ <=> D-Glucono-1,5-lactone 6-phosphate + NADPH + H+ (R02736, EC 1.1.1.363, 1.1.1.49). Catalysed by glucose-6-phosphate 1-dehydrogenase: zwf (Pcar_0924). Alternatively: beta-D-Glucose 6-phosphate + NAD+ <=> D-Glucono-1,5-lactone 6-phosphate + NADH + H+ (R10907, EC 1.1.1.363). Catalysed by glucose-6-phosphate 1-dehydrogenase: zwf.
2) D-Glucono-1,5-lactone 6-phosphate <=> 6-Phospho-D-gluconate. D-Glucono-1,5-lactone 6-phosphate + H2O <=> 6-Phospho-D-gluconate (R02035, EC 3.1.1.31). Catalysed by 6-phosphogluconolactonase: pgl (Pcar_0923).
3) 6-Phospho-D-gluconate <=> D-Ribulose 5-phosphate. 6-Phospho-D-gluconate + NADP+ <=> D-Ribulose 5-phosphate + CO2 + NADPH + H+ (R01528, EC 1.1.1.44). Catalysed by 6-phosphogluconate dehydrogenase: gnd (Pcar_0925). Alternatively: 6-Phospho-D-gluconate + NAD+ <=> D-Ribulose 5-phosphate + CO2 + NADH + H+ (R10221, EC 1.1.1.343). Catalysed by 6-phosphogluconate dehydrogenase: gnd.
4) D-Ribulose 5-phosphate <=> D-Xylulose 5-phosphate (R01529, EC 5.1.3.1). Catalysed by ribulose-phosphate 3-epimerase: rpe (Pcar_0240).
5) From the product of step 3: D-Ribulose 5-phosphate <=> D-Ribose 5-phosphate. D-Ribose 5-phosphate <=> D-Ribulose 5-phosphate (R01056, EC 5.3.1.6). Catalysed by ribose 5-phosphate isomerase B: rpiB (Pcar_1441).
6) D-Ribose 5-phosphate + D-Xylulose 5-phosphate <=> Sedoheptulose 7-phosphate + D-Glyceraldehyde 3-phosphate. Sedoheptulose 7-phosphate + D-Glyceraldehyde 3-phosphate <=> D-Ribose 5-phosphate + D-Xylulose 5-phosphate (R01641, EC 2.2.1.1). Catalysed by transketolase: tklB (Pcar_2719), tklA (Pcar_2720), tkt (Pcar_3125).
7) Sedoheptulose 7-phosphate + D-Glyceraldehyde 3-phosphate <=> D-Erythrose 4-phosphate + D-Fructose 6-phosphate (R08575, EC 2.2.1.2). Catalysed by transaldolase: Pcar_0248.
8) D-Erythrose 4-phosphate + D-Xylulose 5-phosphate <=> D-Fructose 6-phosphate + D-Glyceraldehyde 3-phosphate. D-Fructose 6-phosphate + D-Glyceraldehyde 3-phosphate <=> D-Erythrose 4-phosphate + D-Xylulose 5-phosphate (R01067, EC 2.2.1.1). Catalysed by transketolase: tklB, tklA, tkt.
9) D-Fructose 6-phosphate <=> alpha-D-Glucose 6-phosphate. alpha-D-Glucose 6-phosphate <=> D-Fructose 6-phosphate (R13199, EC 5.3.1.9). Catalysed by glucose-6-phosphate isomerase: pgi (Pcar_2367).
10) alpha-D-Glucose 6-phosphate <=> beta-D-Glucose 6-phosphate (R02739, EC 5.3.1.9). Catalysed by glucose-6-phosphate isomerase: pgi.

Reaction sequence 2
1) Sulfate <=> Adenylyl sulfate. ATP + Sulfate <=> Diphosphate + Adenylyl sulfate (R00529, EC 2.7.7.4). Catalysed by bifunctional enzyme CysN/CysC: cysN (Pcar_1768); sulfate adenylyltransferase subunit 2: cysD (Pcar_1769).
2) Adenylyl sulfate <=> 3'-Phosphoadenylyl sulfate. ATP + Adenylyl sulfate <=> ADP + 3'-Phosphoadenylyl sulfate (R00509, EC 2.7.1.25). Catalysed by bifunctional enzyme CysN/CysC: cysN.
3) 3'-Phosphoadenylyl sulfate <=> Sulfite. Thioredoxin + 3'-Phosphoadenylyl sulfate <=> Thioredoxin disulfide + Sulfite + Adenosine 3',5'-bisphosphate (R02021, EC 1.8.4.8). Catalysed by phosphoadenosine phosphosulfate reductase: apr (Pcar_1770).
4) Sulfite <=> Hydrogen sulfide. Hydrogen sulfide + 6 Oxidized ferredoxin + 3 H2O <=> Sulfite + 6 Reduced ferredoxin + 6 H+ (R00859, EC 1.8.7.1). Catalysed by sulfite reductase (ferredoxin): Pcar_1767.

Reaction sequence 3
1) Acetyl-CoA <=> Acetyl phosphate. Acetyl-CoA + Orthophosphate <=> CoA + Acetyl phosphate (R00230, EC 2.3.1.8). Catalysed by phosphate acetyltransferase: pta-1 (Pcar_2542), pta-2 (Pcar_2850).
2) Acetyl phosphate <=> Acetate. ATP + Acetate <=> ADP + Acetyl phosphate (R00315, EC 2.7.2.1). Catalysed by acetate kinase: ackA-2 (Pcar_0557), Pcar_2427, ackA-1 (Pcar_2543).

Reaction sequence 4 (genes listed for only part of it)
1) Acetyl-CoA <=> Pyruvate. 2 Reduced ferredoxin + Acetyl-CoA + CO2 + 2 H+ <=> 2 Oxidized ferredoxin + Pyruvate + CoA (R01196, EC 1.2.7.1, 1.2.7.11). Catalysed by pyruvate ferredoxin oxidoreductase alpha subunit: Pcar_1239; pyruvate ferredoxin oxidoreductase beta subunit: Pcar_1240; pyruvate ferredoxin oxidoreductase gamma subunit: Pcar_1238; 2-oxoglutarate/2-oxoacid ferredoxin oxidoreductase subunit alpha: korA (Pcar_1030), vorA (Pcar_1545); 2-oxoglutarate/2-oxoacid ferredoxin oxidoreductase subunit beta: korB (Pcar_1029), vorB (Pcar_1546); pyruvate-ferredoxin/flavodoxin oxidoreductase: por-1 (Pcar_0377), por-2 (Pcar_1034). Alternatively: Pyruvate + CoA + Oxidized flavodoxin <=> Acetyl-CoA + CO2 + Reduced flavodoxin (R10866, EC 1.2.8.1). Catalysed by pyruvate-ferredoxin/flavodoxin oxidoreductase: por-1, por-2.
2) Pyruvate <=> Phosphoenolpyruvate. ATP + Pyruvate + H2O <=> AMP + Phosphoenolpyruvate + Orthophosphate (R00199, EC 2.7.9.2). Catalysed by pyruvate, water dikinase: ppsA-1 (Pcar_2435), Pcar_3011. Alternatively: ATP + Pyruvate + Orthophosphate <=> AMP + Phosphoenolpyruvate + Diphosphate (R00206, EC 2.7.9.1). Catalysed by pyruvate, orthophosphate dikinase: ppdK (Pcar_0600).
3) Phosphoenolpyruvate <=> Oxaloacetate. Reaction R00345. No gene is listed for this step.
  Alternative to steps 2-3: Pyruvate <=> Oxaloacetate. ATP + Pyruvate + HCO3- <=> ADP + Orthophosphate + Oxaloacetate (R00344, EC 6.4.1.1). Catalysed by pyruvate carboxylase: pyc (Pcar_1957).
4) Oxaloacetate <=> (S)-Malate. (S)-Malate + NAD+ <=> Oxaloacetate + NADH + H+ (R00342, EC 1.1.1.37). Catalysed by malate dehydrogenase: mdh (Pcar_1037).
5) (S)-Malate <=> Fumarate. (S)-Malate <=> Fumarate + H2O (R01082, EC 4.2.1.2). Catalysed by fumarate hydratase, class II: fumC (Pcar_0324).
6) Fumarate <=> Succinate. Quinone + Succinate <=> Hydroquinone + Fumarate (R02164, EC 1.3.5.1). Catalysed by succinate dehydrogenase flavoprotein subunit: frdA (Pcar_0445); succinate dehydrogenase iron-sulfur subunit: frdB (Pcar_0444); succinate dehydrogenase cytochrome b subunit: frdC (Pcar_0446).
7) Succinate <=> Succinyl-CoA. ATP + Succinate + CoA <=> ADP + Orthophosphate + Succinyl-CoA (R00405, EC 6.2.1.5). Catalysed by succinyl-CoA synthetase alpha subunit: sucD (Pcar_0246); succinyl-CoA synthetase beta subunit: sucC (Pcar_0247).
8) Succinyl-CoA <=> 2-Oxoglutarate. 2 Reduced ferredoxin + Succinyl-CoA + CO2 + 2 H+ <=> 2 Oxidized ferredoxin + 2-Oxoglutarate + CoA (R01197, EC 1.2.7.11, 1.2.7.3). Catalysed by 2-oxoglutarate/2-oxoacid ferredoxin oxidoreductase subunit alpha: korA, vorA; 2-oxoglutarate/2-oxoacid ferredoxin oxidoreductase subunit beta: korB, vorB; 2-oxoglutarate ferredoxin oxidoreductase subunit delta: korD (Pcar_1031), vorD (Pcar_1544), Pcar_2248; 2-oxoglutarate ferredoxin oxidoreductase subunit gamma: korC (Pcar_1028), vorC (Pcar_1547).
9) 2-Oxoglutarate <=> Isocitrate. Isocitrate + NADP+ <=> 2-Oxoglutarate + CO2 + NADPH + H+ (R00267, EC 1.1.1.42). Catalysed by isocitrate dehydrogenase: icd (Pcar_1038).
10) Isocitrate <=> cis-Aconitate. Isocitrate <=> cis-Aconitate + H2O (R01900, EC 4.2.1.3). Catalysed by aconitate hydratase: Pcar_2450; aconitate hydratase 2 / 2-methylisocitrate dehydratase: acnB (Pcar_2165).
11) cis-Aconitate <=> Citrate. Citrate <=> cis-Aconitate + H2O (R01325, EC 4.2.1.3). Catalysed by aconitate hydratase: Pcar_2450; aconitate hydratase 2 / 2-methylisocitrate dehydratase: acnB.
12) Citrate <=> (3S)-Citryl-CoA. Reaction R01322. No gene is listed for this step.
13) (3S)-Citryl-CoA <=> Oxaloacetate + Acetyl-CoA. Reaction R00354. No gene is listed for this step.

Reaction sequence 5 (genes listed for only part of it)
1) CO2 + D-Ribulose 1,5-bisphosphate <=> 3-Phospho-D-glycerate. Reaction R00024. No gene is listed for this step.
2) 3-Phospho-D-glycerate <=> 3-Phospho-D-glyceroyl phosphate. ATP + 3-Phospho-D-glycerate <=> ADP + 3-Phospho-D-glyceroyl phosphate (R01512, EC 2.7.2.3). Catalysed by phosphoglycerate kinase: pgk (Pcar_1332).
3) 3-Phospho-D-glyceroyl phosphate <=> D-Glyceraldehyde 3-phosphate. D-Glyceraldehyde 3-phosphate + Orthophosphate + NAD+ <=> 3-Phospho-D-glyceroyl phosphate + NADH + H+ (R01061, EC 1.2.1.12). Catalysed by glyceraldehyde 3-phosphate dehydrogenase (phosphorylating): gapA (Pcar_1331), gapB (Pcar_2254), gapC (Pcar_2624).
4) D-Glyceraldehyde 3-phosphate <=> Glycerone phosphate (R01015, EC 5.3.1.1). Catalysed by triosephosphate isomerase (TIM): tpi (Pcar_1333).
5) D-Glyceraldehyde 3-phosphate + Glycerone phosphate <=> D-Fructose 1,6-bisphosphate. D-Fructose 1,6-bisphosphate <=> Glycerone phosphate + D-Glyceraldehyde 3-phosphate (R01068, EC 4.1.2.13). Catalysed by fructose-bisphosphate aldolase, class II: fba (Pcar_2253); fructose-bisphosphate aldolase, class I: fbaB (Pcar_2804).
6) D-Fructose 1,6-bisphosphate <=> D-Fructose 6-phosphate. D-Fructose 1,6-bisphosphate + H2O <=> D-Fructose 6-phosphate + Orthophosphate (R00762, EC 3.1.3.11). Catalysed by fructose-1,6-bisphosphatase I: fbp (Pcar_1027).
7) D-Fructose 6-phosphate + D-Glyceraldehyde 3-phosphate <=> D-Erythrose 4-phosphate + D-Xylulose 5-phosphate. Reaction R01067 (tklB, tklA, tkt), as in step 8 of reaction sequence 1.
8) D-Erythrose 4-phosphate + Glycerone phosphate <=> Sedoheptulose 1,7-bisphosphate. Sedoheptulose 1,7-bisphosphate <=> Glycerone phosphate + D-Erythrose 4-phosphate (R01829, EC 4.1.2.13). Catalysed by fructose-bisphosphate aldolase, class II: fba; fructose-bisphosphate aldolase, class I: fbaB.
9) From the product of step 7: D-Erythrose 4-phosphate + D-Fructose 6-phosphate <=> Sedoheptulose 7-phosphate + D-Glyceraldehyde 3-phosphate. Reaction R08575 (Pcar_0248), as in step 7 of reaction sequence 1.
10) From the product of step 8: Sedoheptulose 1,7-bisphosphate <=> Sedoheptulose 7-phosphate. Reaction R01845. No gene is listed for this step.
11) Sedoheptulose 7-phosphate + D-Glyceraldehyde 3-phosphate <=> D-Ribose 5-phosphate + D-Xylulose 5-phosphate. Reaction R01641 (tklB, tklA, tkt), as in step 6 of reaction sequence 1.
12) D-Ribose 5-phosphate <=> D-Ribulose 5-phosphate. Reaction R01056 (rpiB), as in step 5 of reaction sequence 1.
13) From the product of step 11: D-Xylulose 5-phosphate <=> D-Ribulose 5-phosphate. Reaction R01529 (rpe), as in step 4 of reaction sequence 1.
14) D-Ribulose 5-phosphate <=> D-Ribulose 1,5-bisphosphate. Reaction R01523. No gene is listed for this step.

Reaction sequence 6 (genes listed for only part of it)
1) Nitrate => Nitrite. Reaction R00798 or R09497 or R03071. No gene is listed for this step.
2) Nitrite <=> Ammonia. Ammonia + 3 NAD+ + 2 H2O <=> Nitrite + 3 NADH + 3 H+ (R00787, EC 1.7.1.15). Catalysed by nitrite reductase (NADH) large subunit: nasB (Pcar_2879). Alternatively: Ammonia + 2 H2O + 6 Ferricytochrome c <=> Nitrite + 6 Ferrocytochrome c + 6 H+ (R05712, EC 1.7.2.2). Catalysed by nitrite reductase (cytochrome c-552): nrfA (Pcar_2866); cytochrome c nitrite reductase small subunit: nrfH (Pcar_2867).

Further reactions
  Acetyl-CoA <=> Malonyl-CoA. ATP + Acetyl-CoA + HCO3- <=> ADP + Orthophosphate + Malonyl-CoA (R00742, EC 6.4.1.2). Catalysed by acetyl-CoA carboxylase, biotin carboxylase subunit: accC (Pcar_2127); acetyl-CoA carboxylase carboxyl transferase subunit alpha: accA (Pcar_1223); acetyl-CoA carboxylase carboxyl transferase subunit beta: accD (Pcar_0737); acetyl-CoA carboxylase biotin carboxyl carrier protein: accB (Pcar_2128).
  Propenoyl-CoA <=> Propanoyl-CoA. Propanoyl-CoA + NADP+ <=> Propenoyl-CoA + NADPH + H+ (R00919, EC 1.3.1.-). Catalysed by acrylyl-CoA reductase (NADPH): acuI (Pcar_1356).
  2-Hydroxymuconate <=> gamma-Oxalocrotonate (R03966, EC 5.3.2.6). Catalysed by 4-oxalocrotonate tautomerase: Pcar_0079.
  Acetaldehyde <=> Acetyl-CoA. Acetaldehyde + CoA + NAD+ <=> Acetyl-CoA + NADH + H+ (R00228, EC 1.2.1.10). Catalysed by acetaldehyde dehydrogenase / alcohol dehydrogenase: Pcar_2758.
  2-Hydroxy-5-methyl-cis,cis-muconate <=> 2-Oxo-5-methyl-cis-muconate (R05389, EC 5.3.2.6). Catalysed by 4-oxalocrotonate tautomerase: Pcar_0079.
  Acetoacetyl-CoA <=> (R)-3-Hydroxybutanoyl-CoA. (R)-3-Hydroxybutanoyl-CoA + NADP+ <=> Acetoacetyl-CoA + NADPH + H+ (R01977, EC 1.1.1.36). Catalysed by acetoacetyl-CoA reductase: fabG-5 (Pcar_1120).
  Oxaloacetate + Acetyl-CoA <=> Citrate. Citrate + CoA <=> Acetyl-CoA + H2O + Oxaloacetate (R00351, EC 2.3.3.1). Catalysed by citrate synthase: gltA (Pcar_1991).
  Isocitrate <=> Oxalosuccinate. Isocitrate + NADP+ <=> Oxalosuccinate + NADPH + H+ (R01899, EC 1.1.1.42). Catalysed by isocitrate dehydrogenase: icd.
  Oxalosuccinate <=> 2-Oxoglutarate. Oxalosuccinate <=> 2-Oxoglutarate + CO2 (R00268, EC 1.1.1.42). Catalysed by isocitrate dehydrogenase: icd.
  2-Oxoglutarate <=> L-Glutamate. L-Glutamate + NADP+ + H2O <=> 2-Oxoglutarate + Ammonia + NADPH + H+ (R00248, EC 1.4.1.13, 1.4.1.3). Catalysed by glutamate dehydrogenase (NAD(P)+): gdhB (Pcar_1237); glutamate synthase (NADPH) large chain: gltB (Pcar_1482), Pcar_2599, gltS (Pcar_2944); glutamate synthase (NADPH) small chain: nfnA (Pcar_0752), gltD (Pcar_1483), Pcar_2295.
  5-Oxopentanoate <=> Glutarate. 5-Oxopentanoate + NAD+ + H2O <=> Glutarate + NADH + H+ (R02401, EC 1.2.1.20). Catalysed by succinate-semialdehyde dehydrogenase / glutarate-semialdehyde dehydrogenase: gabD (Pcar_1074).
  Glycine <=> L-Serine. 5,10-Methylenetetrahydrofolate + Glycine + H2O <=> Tetrahydrofolate + L-Serine (R00945, EC 2.1.2.1). Catalysed by glycine hydroxymethyltransferase: glyA (Pcar_1442).
  Hydroxypyruvate <=> D-Glycerate. D-Glycerate + NAD+ <=> Hydroxypyruvate + NADH + H+ (R01388, EC 1.1.1.29). Catalysed by glycerate dehydrogenase: hprA (Pcar_2462).
  D-Glycerate <=> 2-Phospho-D-glycerate. D-Glycerate + ATP <=> 2-Phospho-D-glycerate + ADP (R08572, EC 2.7.1.165). Catalysed by glycerate 2-kinase: glxK (Pcar_1226).
  2-Phospho-D-glycerate <=> Phosphoenolpyruvate. 2-Phospho-D-glycerate <=> Phosphoenolpyruvate + H2O (R00658, EC 4.2.1.11). Catalysed by enolase 1/2/3: eno (Pcar_1230).
  Phenylacetic acid <=> Phenylacetyl-CoA. ATP + Phenylacetic acid + CoA <=> AMP + Diphosphate + Phenylacetyl-CoA (R02539, EC 6.2.1.30). Catalysed by phenylacetate-CoA ligase: paaK-2 (Pcar_1569), paaK-3 (Pcar_2115).
  (3S)-3-Hydroxyadipyl-CoA <=> 3-Oxoadipyl-CoA. (3S)-3-Hydroxyadipyl-CoA + NAD+ <=> 3-Oxoadipyl-CoA + NADH + H+ (R06941, EC 1.1.1.157). Catalysed by 3-hydroxybutyryl-CoA dehydrogenase: Pcar_0349.
  Coenzyme M 7-mercaptoheptanoylthreonine-phosphate heterodisulfide <=> Coenzyme B + Coenzyme M. Coenzyme B + Coenzyme M + 2 Reduced ferredoxin + 2 CO2 + 2 H+ <=> Coenzyme M 7-mercaptoheptanoylthreonine-phosphate heterodisulfide + 2 Oxidized ferredoxin + 2 Formate (R11944, EC 1.8.98.6). Catalysed by formate dehydrogenase (coenzyme F420) alpha subunit: Pcar_2701.
  Acetate <=> Acetyl-CoA. ATP + Acetate + CoA <=> AMP + Diphosphate + Acetyl-CoA (R00235, EC 6.2.1.1). Catalysed by acetyl-CoA synthetase: Pcar_1242.
  CO2 <=> CO. CO + H2O + 2 Oxidized ferredoxin <=> CO2 + 2 Reduced ferredoxin + 2 H+ (R07157, EC 1.2.7.4). Catalysed by anaerobic carbon-monoxide dehydrogenase iron sulfur subunit: cooF-2 (Pcar_0059), cooF-1 (Pcar_0887); anaerobic carbon-monoxide dehydrogenase catalytic subunit: cooS-2 (Pcar_0057), cooS-1 (Pcar_0888).
  CO2 <=> Formate. Formate + NADP+ <=> CO2 + NADPH + H+ (R00134, EC 1.17.1.10). Catalysed by formate dehydrogenase (NADP+) beta subunit: sfrB (Pcar_2503).
  10-Formyltetrahydrofolate <=> 5,10-Methenyltetrahydrofolate. 5,10-Methenyltetrahydrofolate + H2O <=> 10-Formyltetrahydrofolate + H+ (R01655, EC 3.5.4.9). Catalysed by methylenetetrahydrofolate dehydrogenase (NADP+) / methenyltetrahydrofolate cyclohydrolase: folD (Pcar_2461).
  5,10-Methenyltetrahydrofolate <=> 5,10-Methylenetetrahydrofolate. 5,10-Methylenetetrahydrofolate + NADP+ <=> 5,10-Methenyltetrahydrofolate + NADPH (R01220, EC 1.5.1.5). Catalysed by methylenetetrahydrofolate dehydrogenase (NADP+) / methenyltetrahydrofolate cyclohydrolase: folD.
  5,10-Methylenetetrahydrofolate <=> 5-Methyltetrahydrofolate. 5-Methyltetrahydrofolate + NAD+ <=> 5,10-Methylenetetrahydrofolate + NADH + H+ (R07168, EC 1.5.1.54). Catalysed by methylenetetrahydrofolate reductase (NADH): metF-1 (Pcar_1732); methionine synthase / methylenetetrahydrofolate reductase (NADH): metF-2 (Pcar_0238).
  (2R)-3-Sulfolactate <=> 3-Sulfopyruvate. (2R)-3-Sulfolactate + NAD+ <=> 3-Sulfopyruvate + NADH + H+ (R07136, EC 1.1.1.37). Catalysed by malate dehydrogenase: mdh.
  D-Glyceraldehyde <=> D-Glycerate. D-Glyceraldehyde + H2O + Oxidized ferredoxin <=> D-Glycerate + H+ + Reduced ferredoxin (R08571, EC 1.2.7.5). Catalysed by aldehyde:ferredoxin oxidoreductase: aorA-1 (Pcar_0254), aorA-2 (Pcar_0456), aorA-3 (Pcar_0665), Pcar_2514, aorA-4 (Pcar_2853).
  L-Aspartate <=> 4-Phospho-L-aspartate. ATP + L-Aspartate <=> ADP + 4-Phospho-L-aspartate (R00480, EC 2.7.2.4). Catalysed by aspartate kinase: Pcar_1006.
  4-Phospho-L-aspartate <=> L-Aspartate 4-semialdehyde. L-Aspartate 4-semialdehyde + Orthophosphate + NADP+ <=> 4-Phospho-L-aspartate + NADPH + H+ (R02291, EC 1.2.1.11). Catalysed by aspartate-semialdehyde dehydrogenase: asd (Pcar_1903).
  3-Oxopropanoate <=> Acetyl-CoA. 3-Oxopropanoate + CoA + NAD+ <=> Acetyl-CoA + CO2 + NADH + H+ (R00705, EC 1.2.1.18, 1.2.1.27). Catalysed by malonate-semialdehyde dehydrogenase (acetylating) / methylmalonate-semialdehyde dehydrogenase: iolA (Pcar_2505).
  3-Oxopropanoate <=> Acetyl-CoA. 3-Oxopropanoate + CoA + NADP+ <=> Acetyl-CoA + CO2 + NADPH + H+ (R00706, EC 1.2.1.18). Catalysed by malonate-semialdehyde dehydrogenase (acetylating) / methylmalonate-semialdehyde dehydrogenase: iolA.
  D-Fructose 6-phosphate <=> D-Fructose 1,6-bisphosphate. ATP + D-Fructose 6-phosphate <=> ADP + D-Fructose 1,6-bisphosphate (R00756, EC 2.7.1.11). Catalysed by ATP-dependent phosphofructokinase / diphosphate-dependent phosphofructokinase: pfk-1 (Pcar_1508), pfk-3 (Pcar_1542).
  (Z)-But-2-ene-1,2,3-tricarboxylate <=> (2S,3R)-3-Hydroxybutane-1,2,3-tricarboxylate. (2S,3R)-3-Hydroxybutane-1,2,3-tricarboxylate <=> (Z)-But-2-ene-1,2,3-tricarboxylate + H2O (R04425, EC 4.2.1.99). Catalysed by aconitate hydratase 2 / 2-methylisocitrate dehydratase: acnB.
  Acetaldehyde <=> Acetate. Acetaldehyde + NAD+ + H2O <=> Acetate + NADH + H+ (R00710, EC 1.2.1.3). Catalysed by aldehyde dehydrogenase (NAD+): Pcar_1701.
  Acetylene <=> Ethylene. Acetylene + Reduced ferredoxin + 2 H+ + ATP + H2O <=> Ethylene + Oxidized ferredoxin + ADP + Orthophosphate (R05496, EC 1.18.6.1). Catalysed by nitrogenase molybdenum-iron protein alpha chain: nifD (Pcar_2099); nitrogenase iron protein NifH: nifH (Pcar_2098); nitrogenase molybdenum-iron protein beta chain: nifK (Pcar_2100).
  Glycolate <=> Glyoxylate. Glycolate + Oxygen <=> Glyoxylate + Hydrogen peroxide (R00475, EC 1.1.3.15). Catalysed by glycolate dehydrogenase FAD-linked subunit: larD (Pcar_2765); glycolate dehydrogenase iron-sulfur subunit: larF (Pcar_2766).
  Glycolate <=> Glyoxylate. Glycolate + Acceptor <=> Glyoxylate + Reduced acceptor (R00476, EC 1.1.99.14). Catalysed by glycolate dehydrogenase FAD-linked subunit: larD; glycolate dehydrogenase iron-sulfur subunit: larF.
  Glycolate <=> Glyoxylate. Glycolate + NAD+ <=> Glyoxylate + NADH + H+ (R00717, EC 1.1.1.29). Catalysed by glycerate dehydrogenase: hprA.
  Pyruvate <=> Phosphoenolpyruvate. ATP + Pyruvate <=> ADP + Phosphoenolpyruvate (R00200, EC 2.7.1.40). Catalysed by pyruvate kinase: pyk (Pcar_2983).
  Phosphoenolpyruvate <=> 3-Phosphonopyruvate (R00661, EC 5.4.2.9). Catalysed by phosphoenolpyruvate phosphomutase: Pcar_0628.
  Pyruvate <=> Acetyl-CoA. Pyruvate + CoA + NAD+ <=> Acetyl-CoA + CO2 + NADH + H+ (R00209, EC 1.2.1.104). Catalysed by dihydrolipoyl dehydrogenase: acoL (Pcar_0347), lpdA-2 (Pcar_1486); pyruvate dehydrogenase E2 component (dihydrolipoyllysine-residue acetyltransferase): acoC (Pcar_0345).
  Succinate semialdehyde <=> Succinate. Succinate semialdehyde + NAD+ + H2O <=> Succinate + NADH + H+ (R00713, EC 1.2.1.16). Catalysed by succinate-semialdehyde dehydrogenase / glutarate-semialdehyde dehydrogenase: gabD.
  Succinate semialdehyde <=> Succinate. Succinate semialdehyde + NADP+ + H2O <=> Succinate + NADPH + H+ (R00714, EC 1.2.1.16, 1.2.1.79). Catalysed by succinate-semialdehyde dehydrogenase / glutarate-semialdehyde dehydrogenase: gabD.
  (S)-3-Hydroxybutanoyl-CoA <=> Acetoacetyl-CoA. (S)-3-Hydroxybutanoyl-CoA + NADP+ <=> Acetoacetyl-CoA + NADPH + H+ (R01976, EC 1.1.1.157). Catalysed by 3-hydroxybutyryl-CoA dehydrogenase: Pcar_0349.
  Oxaloacetate <=> Phosphoenolpyruvate. GTP + Oxaloacetate <=> GDP + Phosphoenolpyruvate + CO2 (R00431, EC 4.1.1.32). Catalysed by phosphoenolpyruvate carboxykinase (GTP): pckA (Pcar_1766).
  Oxaloacetate <=> Phosphoenolpyruvate. ITP + Oxaloacetate <=> IDP + Phosphoenolpyruvate + CO2 (R00726, EC 4.1.1.32). Catalysed by phosphoenolpyruvate carboxykinase (GTP): pckA.
  L-Glutamate <=> L-Glutamine. 2 L-Glutamate + NADP+ <=> L-Glutamine + 2-Oxoglutarate + NADPH + H+ (R00114, EC 1.4.1.13). Catalysed by glutamate synthase (NADPH) large chain: gltB, Pcar_2599, gltS; glutamate synthase (NADPH) small chain: nfnA, gltD, Pcar_2295.
  L-Glutamate <=> 2-Oxoglutarate. L-Glutamate + NAD+ + H2O <=> 2-Oxoglutarate + Ammonia + NADH + H+ (R00243, EC 1.4.1.2, 1.4.1.3). Catalysed by glutamate dehydrogenase (NAD(P)+): gdhB; glutamate dehydrogenase: gdhC (Pcar_1831).
  2-Oxoglutarate <=> Succinyl-CoA. 2-Oxoglutarate + CoA + NAD+ <=> Succinyl-CoA + CO2 + NADH + H+ (R08549, EC 1.2.1.105). Catalysed by 2-oxoglutarate dehydrogenase E1 component: sucA (Pcar_2940); dihydrolipoyl dehydrogenase: acoL, lpdA-2; 2-oxoglutarate dehydrogenase E2 component (dihydrolipoamide succinyltransferase): sucB (Pcar_2941).
  L-Glutamate <=> L-Glutamyl-tRNA(Glu). tRNA(Glu) + L-Glutamate + ATP <=> L-Glutamyl-tRNA(Glu) + Diphosphate + AMP (R05578, EC 6.1.1.17). Catalysed by glutamyl-tRNA synthetase: gltX (Pcar_1650).
  L-Glutamyl-tRNA(Glu) <=> (S)-4-Amino-5-oxopentanoate. L-Glutamyl-tRNA(Glu) + NADPH + H+ <=> (S)-4-Amino-5-oxopentanoate + tRNA(Glu) + NADP+ (R04109, EC 1.2.1.70). Catalysed by glutamyl-tRNA reductase: hemA (Pcar_3064).
  (S)-4-Amino-5-oxopentanoate <=> 5-Aminolevulinate. 5-Aminolevulinate <=> (S)-4-Amino-5-oxopentanoate (R02272, EC 5.4.3.8). Catalysed by glutamate-1-semialdehyde 2,1-aminomutase: hemL (Pcar_0266).
  5-Aminolevulinate <=> Porphobilinogen. 2 5-Aminolevulinate <=> Porphobilinogen + 2 H2O (R00036, EC 4.2.1.24). Catalysed by porphobilinogen synthase: hemB (Pcar_3061).
  Porphobilinogen <=> Hydroxymethylbilane. 4 Porphobilinogen + H2O <=> Hydroxymethylbilane + 4 Ammonia (R00084, EC 2.5.1.61). Catalysed by hydroxymethylbilane synthase: hemC (Pcar_3063).
  Hydroxymethylbilane <=> Uroporphyrinogen III. Hydroxymethylbilane <=> Uroporphyrinogen III + H2O (R03165, EC 4.2.1.75). Catalysed by uroporphyrinogen III methyltransferase / synthase: hemD (Pcar_3062).
  Uroporphyrinogen III <=> Precorrin 2. 2 S-Adenosyl-L-methionine + Uroporphyrinogen III <=> 2 S-Adenosyl-L-homocysteine + Precorrin 2 (R03194, EC 2.1.1.107). Catalysed by uroporphyrinogen III methyltransferase / synthase: hemD.
  Isocitrate <=> 2-Oxoglutarate. Isocitrate + NAD+ <=> 2-Oxoglutarate + CO2 + NADH + H+ (R00709, EC 1.1.1.41). Catalysed by isocitrate dehydrogenase (NAD+): Pcar_0575.
  3-Phospho-D-glycerate <=> 3-Phosphonooxypyruvate. 3-Phospho-D-glycerate + NAD+ <=> 3-Phosphonooxypyruvate + NADH + H+ (R01513, EC 1.1.1.95). Catalysed by D-3-phosphoglycerate dehydrogenase / 2-oxoglutarate reductase: serA-1 (Pcar_0417), serA-2 (Pcar_3115).
  D-Fructose 6-phosphate <=> D-Fructose 1,6-bisphosphate. Diphosphate + D-Fructose 6-phosphate <=> Orthophosphate + D-Fructose 1,6-bisphosphate (R00764, EC 2.7.1.90). Catalysed by ATP-dependent phosphofructokinase / diphosphate-dependent phosphofructokinase: pfk-1, pfk-3.
  D-Ribose 5-phosphate <=> 5-Phospho-alpha-D-ribose 1-diphosphate. ATP + D-Ribose 5-phosphate <=> AMP + 5-Phospho-alpha-D-ribose 1-diphosphate (R01049, EC 2.7.6.1). Catalysed by ribose-phosphate pyrophosphokinase: prsA (Pcar_2004).
  L-Serine <=> O-Acetyl-L-serine. L-Serine + Acetyl-CoA <=> O-Acetyl-L-serine + CoA (R00586, EC 2.3.1.30). Catalysed by serine O-acetyltransferase: cysE (Pcar_1862).
  Hydrogen sulfide + O-Acetyl-L-serine <=> Acetate + L-Cysteine. O-Acetyl-L-serine + Hydrogen sulfide <=> L-Cysteine + Acetate (R00897, EC 2.5.1.47). Catalysed by cysteine synthase: cysK-3 (Pcar_1534), cysK-2 (Pcar_1718), cysK-1 (Pcar_2430).
  L-Serine <=> 5,10-Methylenetetrahydromethanopterin. L-Serine + 5,6,7,8-Tetrahydromethanopterin <=> 5,10-Methylenetetrahydromethanopterin + Glycine + H2O (R09099, EC 2.1.2.1). Catalysed by glycine hydroxymethyltransferase: glyA.
  2-Phospho-D-glycerate <=> 3-Phospho-D-glycerate (R01518, EC 5.4.2.12). Catalysed by 2,3-bisphosphoglycerate-independent phosphoglycerate mutase: gpmI (Pcar_2574); 2,3-bisphosphoglycerate-independent phosphoglycerate mutase: apgM (Pcar_0824), Pcar_1514.
  alpha-D-Glucose 6-phosphate <=> beta-D-Fructose 6-phosphate (R02740, EC 5.3.1.9). Catalysed by glucose-6-phosphate isomerase: pgi.
  4-Hydroxybenzoate <=> Phenol. 4-Hydroxybenzoate <=> Phenol + CO2 (R01238, EC 4.1.1.61). Catalysed by flavin prenyltransferase: Pcar_0318.
  Formate <=> CO2. Formate + Coenzyme F420 <=> CO2 + Reduced coenzyme F420 (R10797, EC 1.17.98.3). Catalysed by formate dehydrogenase (coenzyme F420) alpha subunit: Pcar_2701.
  L-Aspartate 4-semialdehyde <=> (2S,4S)-4-Hydroxy-2,3,4,5-tetrahydrodipicolinate. L-Aspartate 4-semialdehyde + Pyruvate <=> (2S,4S)-4-Hydroxy-2,3,4,5-tetrahydrodipicolinate + H2O (R10147, EC 4.3.3.7). Catalysed by 4-hydroxy-tetrahydrodipicolinate synthase: dapA (Pcar_2421).
  Ammonia <=> L-Glutamine. ATP + L-Glutamate + Ammonia <=> ADP + Orthophosphate + L-Glutamine (R00253, EC 6.3.1.2). Catalysed by glutamine synthetase: glnA (Pcar_1501).
  Acrylic acid <=> Acrylamide. Acrylic acid + Ammonia <=> Acrylamide + H2O (R05551, EC 3.5.1.4). Catalysed by amidase: Pcar_0501.
  3'-Phosphoadenylyl sulfate <=> Adenylyl sulfate. 3'-Phosphoadenylyl sulfate + H2O <=> Adenylyl sulfate + Orthophosphate (R00508, EC 3.1.3.7). Catalysed by bifunctional oligoribonuclease and PAP phosphatase NrnA: Pcar_1558.
  Nitrogen <=> Ammonia. 16 ATP + Nitrogen + 8 Reduced ferredoxin + 8 H+ + 16 H2O <=> 16 Orthophosphate + 16 ADP + 8 Oxidized ferredoxin + 2 Ammonia + Hydrogen (R05185, EC 1.18.6.1). Catalysed by nitrogenase molybdenum-iron protein alpha chain: nifD; nitrogenase iron protein NifH: nifH; nitrogenase molybdenum-iron protein beta chain: nifK.
  Thiosulfate <=> Hydrogen sulfide. Thiosulfate + Menaquinol <=> Sulfite + Hydrogen sulfide + Menaquinone (R10149, EC 1.8.5.5). Catalysed by thiosulfate reductase cytochrome b subunit: Pcar_1961.
  UDP-glucose <=> UDP-glucuronate. UDP-glucose + H2O + 2 NAD+ <=> UDP-glucuronate + 2 NADH + 2 H+ (R00286, EC 1.1.1.22). Catalysed by UDPglucose 6-dehydrogenase: ugd-1 (Pcar_1466), ugd-2 (Pcar_1806).
  O-Phospho-L-serine <=> L-Serine. O-Phospho-L-serine + H2O <=> L-Serine + Orthophosphate (R00582, EC 3.1.3.3). Catalysed by phosphoserine phosphatase: serB (Pcar_2283).
  Ethanol <=> Acetaldehyde. Ethanol + NAD+ <=> Acetaldehyde + NADH + H+ (R00754, EC 1.1.1.1). Catalysed by alcohol dehydrogenase: Pcar_1246, Pcar_2506; acetaldehyde dehydrogenase / alcohol dehydrogenase: Pcar_2758; alcohol dehydrogenase: Pcar_0251, Pcar_0255, Pcar_1594, Pcar_2847, Pcar_2848.
  D-Fructose 1-phosphate <=> Glycerone phosphate. D-Fructose 1-phosphate <=> Glycerone phosphate + D-Glyceraldehyde (R02568, EC 4.1.2.13). Catalysed by fructose-bisphosphate aldolase, class II: fba; fructose-bisphosphate aldolase, class I: fbaB.
  beta-D-Glucose <=> beta-D-Glucose 6-phosphate. ATP + beta-D-Glucose <=> ADP + beta-D-Glucose 6-phosphate (R01600, EC 2.7.1.2). Catalysed by glucokinase: Pcar_1507.
  alpha-D-Glucose <=> alpha-D-Glucose 6-phosphate. ATP + alpha-D-Glucose <=> ADP + alpha-D-Glucose 6-phosphate (R01786, EC 2.7.1.2). Catalysed by glucokinase: Pcar_1507.
  D-Glucose 1-phosphate <=> alpha-D-Glucose 6-phosphate (R00959, EC 5.4.2.2). Catalysed by phosphoglucomutase: pgm (Pcar_1989).
  Butanal <=> Butanoyl-CoA. Butanal + CoA + NAD+ <=> Butanoyl-CoA + NADH + H+ (R01172, EC 1.2.1.10). Catalysed by acetaldehyde dehydrogenase / alcohol dehydrogenase: Pcar_2758.
  Benzoyl phosphate <=> Benzoate. Benzoyl phosphate + H2O <=> Benzoate + Orthophosphate (R01421, EC 3.6.1.7). Catalysed by acylphosphatase: Pcar_2214.
  L-Homoserine <=> O-Phospho-L-homoserine. ATP + L-Homoserine <=> ADP + O-Phospho-L-homoserine (R01771, EC 2.7.1.39). Catalysed by homoserine kinase type II: Pcar_0939.
  O-Phospho-L-homoserine <=> L-Threonine. O-Phospho-L-homoserine + H2O <=> L-Threonine + Orthophosphate (R01466, EC 4.2.3.1). Catalysed by threonine synthase: thrC (Pcar_1502).
  L-Homoserine <=> L-Aspartate 4-semialdehyde. L-Homoserine + NAD+ <=> L-Aspartate 4-semialdehyde + NADH + H+ (R01773, EC 1.1.1.3). Catalysed by homoserine dehydrogenase: hom (Pcar_1451).
  L-Homoserine <=> L-Aspartate 4-semialdehyde. L-Homoserine + NADP+ <=> L-Aspartate 4-semialdehyde + NADPH + H+ (R01775, EC 1.1.1.3). Catalysed by homoserine dehydrogenase: hom.
  L-Homoserine <=> O-Succinyl-L-homoserine. Succinyl-CoA + L-Homoserine <=> CoA + O-Succinyl-L-homoserine (R01777, EC 2.3.1.46). Catalysed by homoserine O-acetyltransferase/O-succinyltransferase: metX (Pcar_0422).
  LL-2,6-Diaminoheptanedioate <=> meso-2,6-Diaminoheptanedioate (R02735, EC 5.1.1.7). Catalysed by diaminopimelate epimerase: dapF (Pcar_3074).
  meso-2,6-Diaminoheptanedioate <=> L-Lysine. meso-2,6-Diaminoheptanedioate <=> L-Lysine + CO2 (R00451, EC 4.1.1.20). Catalysed by diaminopimelate decarboxylase: lysA (Pcar_2420).
  L-Fuculose 1-phosphate <=> (S)-Lactaldehyde + Glycerone phosphate. L-Fuculose 1-phosphate <=> Glycerone phosphate + (S)-Lactaldehyde (R02262, EC 4.1.2.17). Catalysed by L-fuculose-phosphate aldolase: fucA (Pcar_3030).
  2-Carboxy-2,5-dihydro-5-oxofuran-2-acetate <=> 2-Oxo-2,3-dihydrofuran-5-acetate. 2-Carboxy-2,5-dihydro-5-oxofuran-2-acetate <=> 2-Oxo-2,3-dihydrofuran-5-acetate + CO2 (R03470, EC 4.1.1.44). Catalysed by 4-carboxymuconolactone decarboxylase: Pcar_1079.
  D-Allose 6-phosphate <=> D-Allulose 6-phosphate (R09030, EC 5.3.1.6). Catalysed by ribose 5-phosphate isomerase B: rpiB.
  2,3,4,5-Tetrahydrodipicolinate <=> (2S,4S)-4-Hydroxy-2,3,4,5-tetrahydrodipicolinate. 2,3,4,5-Tetrahydrodipicolinate + NAD+ + H2O <=> (2S,4S)-4-Hydroxy-2,3,4,5-tetrahydrodipicolinate + NADH + H+ (R04198, EC 1.17.1.8). Catalysed by 4-hydroxy-tetrahydrodipicolinate reductase: dapB (Pcar_2422).
  2,3,4,5-Tetrahydrodipicolinate <=> (2S,4S)-4-Hydroxy-2,3,4,5-tetrahydrodipicolinate. 2,3,4,5-Tetrahydrodipicolinate + NADP+ + H2O <=> (2S,4S)-4-Hydroxy-2,3,4,5-tetrahydrodipicolinate + NADPH + H+ (R04199, EC 1.17.1.8). Catalysed by 4-hydroxy-tetrahydrodipicolinate reductase: dapB.
  N-Succinyl-LL-2,6-diaminoheptanedioate <=> N-Succinyl-2-L-amino-6-oxoheptanedioate. N-Succinyl-LL-2,6-diaminoheptanedioate + 2-Oxoglutarate <=> N-Succinyl-2-L-amino-6-oxoheptanedioate + L-Glutamate (R04475, EC 2.6.1.17). Catalysed by acetylornithine/N-succinyldiaminopimelate aminotransferase: argD (Pcar_2414).
  Chloroacetaldehyde <=> Chloroacetic acid. Chloroacetaldehyde + NAD+ + H2O <=> Chloroacetic acid + NADH + H+ (R05286, EC 1.2.1.3). Catalysed by aldehyde dehydrogenase (NAD+): Pcar_1701.
  trans-3-Chloro-2-propene-1-ol <=> trans-3-Chloroallyl aldehyde. trans-3-Chloro-2-propene-1-ol + NAD+ <=> trans-3-Chloroallyl aldehyde + NADH + H+ (R05233, EC 1.1.1.1). Catalysed by alcohol dehydrogenase: Pcar_1246, Pcar_2506; acetaldehyde dehydrogenase / alcohol dehydrogenase: Pcar_2758; alcohol dehydrogenase: Pcar_0251, Pcar_0255, Pcar_1594, Pcar_2847, Pcar_2848.
  trans-3-Chloroallyl aldehyde <=> trans-3-Chloroacrylic acid. trans-3-Chloroallyl aldehyde + H2O <=> trans-3-Chloroacrylic acid + 2 H+ (R05237, EC 1.2.1.3). Catalysed by aldehyde dehydrogenase (NAD+): Pcar_1701.
  cis-3-Chloro-2-propene-1-ol <=> cis-3-Chloroallyl aldehyde. cis-3-Chloro-2-propene-1-ol + NAD+ <=> cis-3-Chloroallyl aldehyde + NADH + H+ (R05234, EC 1.1.1.1). Catalysed by alcohol dehydrogenase: Pcar_1246, Pcar_2506; acetaldehyde dehydrogenase / alcohol dehydrogenase: Pcar_2758; alcohol dehydrogenase: Pcar_0251, Pcar_0255, Pcar_1594, Pcar_2847, Pcar_2848.
  cis-3-Chloroallyl aldehyde <=> cis-3-Chloroacrylic acid. cis-3-Chloroallyl aldehyde + H2O <=> cis-3-Chloroacrylic acid + 2 H+ (R05238, EC 1.2.1.3). Catalysed by aldehyde dehydrogenase (NAD+): Pcar_1701.
  1-Hydroxymethylnaphthalene <=> 1-Naphthaldehyde. 1-Hydroxymethylnaphthalene + NAD+ <=> 1-Naphthaldehyde + NADH + H+ (R06917, EC 1.1.1.1). Catalysed by alcohol dehydrogenase: Pcar_1246, Pcar_2506; acetaldehyde dehydrogenase / alcohol dehydrogenase: Pcar_2758; alcohol dehydrogenase: Pcar_0251, Pcar_0255, Pcar_1594, Pcar_2847, Pcar_2848.
  (2-Naphthyl)methanol <=> 2-Naphthaldehyde. (2-Naphthyl)methanol + NAD+ <=> 2-Naphthaldehyde + NADH + H+ (R06927, EC 1.1.1.1). Catalysed by alcohol dehydrogenase: Pcar_1246, Pcar_2506; acetaldehyde dehydrogenase / alcohol dehydrogenase: Pcar_2758; alcohol dehydrogenase: Pcar_0251, Pcar_0255, Pcar_1594, Pcar_2847, Pcar_2848.
  2-Phenylacetamide <=> Phenylacetic acid. 2-Phenylacetamide + H2O <=> Phenylacetic acid + Ammonia (R02540, EC 3.5.1.4). Catalysed by amidase: Pcar_0501.
  Benzamide <=> Benzoate. Benzamide + H2O <=> Benzoate + Ammonia (R05590, EC 3.5.1.4). Catalysed by amidase: Pcar_0501.
  2,4-Diamino-6-nitrotoluene <=> 2,4-Diamino-6-hydroxylaminotoluene (R08034, EC 1.2.7.1, 1.2.7.4). Catalysed by pyruvate ferredoxin oxidoreductase alpha subunit: Pcar_1239; pyruvate ferredoxin oxidoreductase beta subunit: Pcar_1240; pyruvate ferredoxin oxidoreductase gamma subunit: Pcar_1238; anaerobic carbon-monoxide dehydrogenase iron sulfur subunit: cooF-2, cooF-1; anaerobic carbon-monoxide dehydrogenase catalytic subunit: cooS-2, cooS-1.

Other genes on the map
  Pcar_2907: protein of unknown function DUF849 [K27848; EC 2.3.1.318]

This pathway is Microbial metabolism in diverse environments - Syntrophotalea carbinolica.
KEGG pathway pca01120
Class: Pathway map

Modules complete in this genome
  Pentose phosphate pathway (Pentose phosphate cycle) (M00004)
  Pentose phosphate pathway, oxidative phase, glucose-6P => ribulose-5P (M00006)
  Pentose phosphate pathway, non-oxidative phase, fructose-6P => ribose-5P (M00007)
  Assimilatory sulfate reduction, sulfate => H2S (M00176)
  Phosphate acetyltransferase-acetate kinase pathway, acetyl-CoA => acetate (M00579)
  Nitrogen fixation, nitrogen => ammonia (M00175)
